One subsystem of Published model iNJ661, a genome-scale metabolic model of Mycobacterium tuberculosis H37Rv: 1 reaction and 2 genes.
The model file names no subsystems; reactions are grouped by the subsystem or pathway that their identifiers have in BiGG, VMH, KEGG or MetaCyc, so a group may be only a fragment of its pathway.

reaction | equation | compartment | EC | gene rule | PMID
Inorganic phosphate exchange, diffusion | Phosphate [cytosol] <=> Phosphate [extraorganism] | several | - | pitA [Rv0545c] and pitB [Rv2281] | -

Subsystem: Transport of unknown mechanism